heme b biosynthesis V (aerobic) in an organism or community that the file does not name
Subsystem of GCA_001729785.1 (dienerlab/2026_strain_course), a genome-scale metabolic model of an organism or community that the file does not name. It holds 5 reactions and 5 genes.

- Fe2+ + Protoporphyrin <=> 2 H+ + Heme in the cytosol. protoheme ferro-lyase (protoporphyrin-forming) (EC 4.98.1.1), encoded by CP017183_1_1002 or CP017183_1_1523 or CP017183_1_3058.
- 4 H+ + UroporphyrinogenIII => 4 CO2 + CoproporphyrinogenIII in the cytosol. Uroporphyrinogen-III carboxy-lyase (EC 4.1.1.37), encoded by CP017183_1_253. KEGG R03197; MetaNetX MNXR105140.
- 2 H+ + O2 + CoproporphyrinogenIII => 2 H2O + 2 CO2 + ProtoporphyrinogenIX in the cytosol. Coproporphyrinogen:oxygen oxidoreductase(decarboxylating) (EC 1.3.3.3), encoded by CP017183_1_3063. KEGG R03220; MetaNetX MNXR96880.
- 2 H+ + 2 O2 + CoproporphyrinogenIII => 2 CO2 + 2 H2O2 + ProtoporphyrinogenIX in the cytosol. coproporphyrinogen oxidase (EC 1.3.3.3), encoded by CP017183_1_3063.
- 4 H+ + UroporphyrinogenI => 4 CO2 + CoproporphyrinogenI in the cytosol. Uroporphyrinogen I carboxy-lyase (EC 4.1.1.37), encoded by CP017183_1_253. KEGG R04972; MetaNetX MNXR105141.

Genes: CP017183_1_1002, CP017183_1_1523, CP017183_1_3058, CP017183_1_253, CP017183_1_3063